One subsystem of HOT1A3_NCBI_EC_numbers_nogap_model_SEED_model (wosnat/HOT1A3-model), a genome-scale metabolic model of an organism or community that the file does not name: 17 reactions and 7 genes.
The model file names no subsystems; reactions are grouped by the subsystem or pathway that their identifiers have in BiGG, VMH, KEGG or MetaCyc, so a group may be only a fragment of its pathway.

1. ATP:D-tagatose-6-phosphate 1-phosphotransferase, EC 2.7.1.11, 2.7.1.144, 2.7.1.56
   ATP + D-Tagatose 6-phosphate <-> ADP + H+ + D-Tagatose 1,6-biphosphate  (cytosol_0)
   Genes: ACZ81_RS10020

2. ITP:D-Tagatose 6-phosphate 1-phosphotransferase, EC 2.7.1.11
   ITP + D-Tagatose 6-phosphate <-> H+ + IDP + D-Tagatose 1,6-biphosphate  (cytosol_0)
   Genes: ACZ81_RS10020

3. UTP:D-Tagatose 6-phosphate 1-phosphotransferase, EC 2.7.1.11
   UTP + D-Tagatose 6-phosphate -> UDP + H+ + D-Tagatose 1,6-biphosphate  (cytosol_0)
   Genes: ACZ81_RS10020

4. 3 O alpha D Galactosyl 1D myo inositol galactohydrolase, EC 3.2.1.22
   H2O + Galactinol <-> Galactose + L-Inositol  (cytosol_0)
   Genes: ACZ81_RS01000

5. Epimelibiose galactohydrolase, EC 3.2.1.22
   H2O + Epimelibiose <-> Galactose + D-Mannose  (cytosol_0)
   Genes: ACZ81_RS01000

6. melibiose galactohydrolase, EC 3.2.1.22
   H2O + Melibiose <-> D-Glucose + Galactose  (cytosol_0)
   Genes: ACZ81_RS01000

7. Galactosylglycerol galactohydrolase, EC 3.2.1.22
   H2O + Galactosylglycerol <-> Glycerol + Galactose  (cytosol_0)
   Genes: ACZ81_RS01000

8. ATP:D-galactose 1-phosphotransferase, EC 2.7.1.6
   ATP + Galactose -> ADP + H+ + D-Galactose 1-phosphate  (cytosol_0)
   Genes: ACZ81_RS00975

9. UDPglucose:alpha-D-galactose-1-phosphate uridylyltransferase, EC 2.7.7.12
   UDP-glucose + D-Galactose 1-phosphate <-> UDP-galactose + Glucose-1-phosphate  (cytosol_0)
   Genes: ACZ81_RS00970

10. UDPglucose 4-epimerase, EC 5.1.3.2
   UDP-glucose <-> UDP-galactose  (cytosol_0)
   Genes: ACZ81_RS04670

11. Melibiitol galactohydrolase, EC 3.2.1.22
   H2O + Melibiitol <-> Galactose + Sorbitol  (cytosol_0)
   Genes: ACZ81_RS01000

12. CTP:D-Tagatose 6-phosphate 1-phosphotransferase, EC 2.7.1.11
   CTP + D-Tagatose 6-phosphate -> H+ + CDP + D-Tagatose 1,6-biphosphate  (cytosol_0)
   Genes: ACZ81_RS10020

13. N-Acetyl-D-galactosamine 6-phosphate amidohydrolase, EC 3.5.1.25
   H2O + N-Acetyl-D-galactosamine 6-phosphate <-> Acetate + D-Galactosamine 6-phosphate  (cytosol_0)
   Genes: ACZ81_RS04195 or ACZ81_RS14480

14. a-galactosidase (stachyose), EC 3.2.1.22
   H2O + Stachyose -> Galactose + Melitose  (cytosol_0)
   Genes: ACZ81_RS01000

15. Raffinose galactohydrolase, EC 3.2.1.22
   H2O + Melitose -> Sucrose + Galactose  (cytosol_0)
   Genes: ACZ81_RS01000

16. rxn03838, EC 3.2.1.22
   H2O + Manninotriose -> Galactose + Melibiose  (cytosol_0)
   Genes: ACZ81_RS01000

17. ATP:D-galactose 1-phosphotransferase, EC 2.7.1.6
   ATP + alpha-D-Galactose -> ADP + H+ + D-Galactose 1-phosphate  (cytosol_0)
   Genes: ACZ81_RS00975

Genes: ACZ81_RS10020, ACZ81_RS01000, ACZ81_RS04670, ACZ81_RS04195, ACZ81_RS14480, ACZ81_RS00975, ACZ81_RS00970

Subsystem: Galactose metabolism